One subsystem of AGORA 1.03 Gemella sanguinis ATCC700632, a genome-scale metabolic model of Gemella sanguinis ATCC700632: 10 reactions and 4 genes.

1. Isoleucine Transaminase, EC 2.6.1.42
   2-Oxoglutarate + L-isoleucine <-> 3-methyl-2-oxopentanoate + L-glutamate(1-)  (cytosol)
   Genes: g.241224.CDS.75

2. 2-oxoisovalerate dehydrogenase (acylating; 3-methyl-2-oxopentanoate), EC 1.2.1, 1.2.1.25
   3-methyl-2-oxopentanoate + CoA + NAD+ -> 2-methylbutanoyl-CoA(4-) + CO2 + NADH  (cytosol)
   Genes: unknown gene

3. (S)-2-methylbutanoyl-CoA:oxygen 2,3-oxidoreductase, EC 1.3.99.2
   2 2-methylbutanoyl-CoA(4-) + O2 -> 2 2-methylcrotonoyl-CoA(4-) + 2 H2O  (cytosol)
   Genes: g.241224.CDS.1134

4. Leucine Transaminase, EC 2.6.1.42, 2.6.1.6, 2.6.1.67
   2-Oxoglutarate + L-leucine <-> 4-methyl-2-oxopentanoate + L-glutamate(1-)  (cytosol)
   Genes: g.241224.CDS.75

5. 2-oxoisovalerate dehydrogenase (acylating; 4-methyl-2-oxopentaoate), EC 1.2.1, 1.2.1.25
   4-methyl-2-oxopentanoate + CoA + NAD+ <-> CO2 + Isovaleryl-CoA + NADH  (cytosol)
   Genes: unknown gene

6. 3-Methylbutanoyl-CoA:(acceptor) 2,3-oxidoreductase
   FAD + Isovaleryl-CoA <-> 3-methylbut-2-enoyl-CoA(4-) + FADH2  (cytosol)
   Genes: g.241224.CDS.1080

7. Valine Transaminase, EC 2.6.1.42, 2.6.1.6
   2-Oxoglutarate + L-valine <-> 3-methyl-2-oxobutanoate + L-glutamate(1-)  (cytosol)
   Genes: g.241224.CDS.75

8. 2-oxoisovalerate dehydrogenase (acylating; 3-methyl-2-oxobutanoate), EC 1.2.1.25
   3-methyl-2-oxobutanoate + CoA + NAD+ -> CO2 + isobutyryl-CoA(4-) + NADH  (cytosol)

9. acyl-CoA dehydrogenase (Isobutiryl-CoA), EC 1.3.99.2
   2 isobutyryl-CoA(4-) + O2 -> 2 2-Methylprop-2-enoyl-CoA + 2 H2O  (cytosol)
   Genes: g.241224.CDS.1134

10. 2-Methylacetyl-CoA thiolase, EC 2.3.1.16, 2.3.1.9
   2-methylacetoacetyl-CoA(4-) + CoA -> Acetyl-CoA + Propanoyl-CoA  (cytosol)
   Genes: g.241224.CDS.1033

Genes: g.241224.CDS.1134, g.241224.CDS.1080, g.241224.CDS.75, g.241224.CDS.1033

Subsystem: Valine, leucine, and isoleucine metabolism